One subsystem of Lactobacillus salivarius strain L21 (Tjmoutinho/Lactobacillus), a genome-scale metabolic model of Ligilactobacillus salivarius: 7 reactions and 1 gene.
The model file names no subsystems; reactions are grouped by the subsystem or pathway that their identifiers have in BiGG, VMH, KEGG or MetaCyc, so a group may be only a fragment of its pathway.

1. (S)-3-Hydroxyhexadecanoyl-CoA:NAD+ oxidoreductase, EC 1.1.1.211, 1.1.1.35
   NAD + (S)-3-Hydroxyhexadecanoyl-CoA <=> NADH + H+ + 3-Oxopalmitoyl-CoA  (cytosol)
   Genes: 1624__SBML_DOT3SBML_DOT__peg_._1768 or 1624__SBML_DOT3SBML_DOT__peg_._1768

2. (S)-3-Hydroxytetradecanoyl-CoA:NAD+ oxidoreductase, EC 1.1.1.211, 1.1.1.35
   NAD + (S)-3-Hydroxytetradecanoyl-CoA <=> NADH + H+ + 3-Oxotetradecanoyl-CoA  (cytosol)
   Genes: 1624__SBML_DOT3SBML_DOT__peg_._1768 or 1624__SBML_DOT3SBML_DOT__peg_._1768

3. (S)-Hydroxydecanoyl-CoA:NAD+ oxidoreductase, EC 1.1.1.211, 1.1.1.35
   NAD + (S)-Hydroxydecanoyl-CoA <=> NADH + H+ + 3-Oxodecanoyl-CoA  (cytosol)
   Genes: 1624__SBML_DOT3SBML_DOT__peg_._1768 or 1624__SBML_DOT3SBML_DOT__peg_._1768

4. (3S)-3-Hydroxyacyl-CoA:NAD+ oxidoreductase, EC 1.1.1.-, 1.1.1.211, 1.1.1.35
   NAD + (S)-3-Hydroxyacyl-CoA <=> NADH + H+ + 3-Oxoacyl-CoA  (cytosol)
   Genes: 1624__SBML_DOT3SBML_DOT__peg_._1768

5. (S)-Hydroxyhexanoyl-CoA:NAD+ oxidoreductase, EC 1.1.1.211, 1.1.1.35
   NAD + (S)-Hydroxyhexanoyl-CoA <=> NADH + H+ + 3-Oxohexanoyl-CoA  (cytosol)
   Genes: 1624__SBML_DOT3SBML_DOT__peg_._1768 or 1624__SBML_DOT3SBML_DOT__peg_._1768

6. (S)-3-Hydroxydodecanoyl-CoA:NAD+ oxidoreductase, EC 1.1.1.211, 1.1.1.35
   NAD + (S)-3-Hydroxydodecanoyl-CoA <=> NADH + H+ + 3-Oxododecanoyl-CoA  (cytosol)
   Genes: 1624__SBML_DOT3SBML_DOT__peg_._1768 or 1624__SBML_DOT3SBML_DOT__peg_._1768

7. (S)-Hydroxyoctanoyl-CoA:NAD+ oxidoreductase, EC 1.1.1.211, 1.1.1.35
   NAD + (S)-Hydroxyoctanoyl-CoA <=> NADH + H+ + 3-Oxooctanoyl-CoA  (cytosol)
   Genes: 1624__SBML_DOT3SBML_DOT__peg_._1768 or 1624__SBML_DOT3SBML_DOT__peg_._1768

Subsystem: Fatty acid elongation